One subsystem of 359787.11 (emmamglass/PATHGENN), a genome-scale metabolic model of Staphylococcus aureus subsp. aureus JH1: 24 reactions and 26 genes.
The model file names no subsystems; reactions are grouped by the subsystem or pathway that their identifiers have in BiGG, VMH, KEGG or MetaCyc, so a group may be only a fragment of its pathway.
The model names genes by KEGG entries, such as sau:SA2395. These are probably homologs, not this organism's own genes.

reaction | equation | compartment | EC | gene rule | PMID
3-Mercaptolactate:NAD+ oxidoreductase | 3-Mercaptolactate + NAD <=> Mercaptopyruvate + NADH + H+ | cytosol | 1.1.1.27 | sau:SA2395 or sau:SA0232 | -
CGT | L-Glutamate + Mercaptopyruvate <=> 2-Oxoglutarate + L-Cysteine | cytosol | 2.6.1.1, 2.6.1.3 | tphg:FUT81_09625 | -
2-keto-4-methylthiobutyrate transamination | 4-methylthio 2-oxobutyrate + L-Glutamate <=> 2-Oxoglutarate + L-Methionine | cytosol | 2.6.1.5, 2.6.1.57 | sau:SA2347 or mdv:C5Q96_00430 | -
L-Cysteate:2-oxoglutarate aminotransferase | L-Cysteate + 2-Oxoglutarate <=> 3-Sulfopyruvate + L-Glutamate | cytosol | 2.6.1.1 | tphg:FUT81_09625 | -
3-Sulfino-L-Alanine:2-Oxoglutarate Aminotransferase | 3-Sulfinoalanine + 2-Oxoglutarate <=> 3-Sulfinopyruvate + L-Glutamate | cytosol | 2.6.1.1 | tphg:FUT81_09625 | -
5-Methyltetrahydrofolate:L-homocysteine S-methyltransferase | 5-Methyltetrahydrofolate + Homocysteine <=> L-Methionine + Tetrahydrofolate | cytosol | 2.1.1.13 | daa:AKL17_2636 or sagr:SAIL_20510 | -
Methionine Adenosyltransferase | H2O + ATP + L-Methionine => Phosphate + PPi + S-Adenosyl-L-methionine + H+ | cytosol | 2.5.1.6 | sau:SA1608 | -
DNA (cytosine-5-)-methyltransferase | DNA cytosine + S-Adenosyl-L-methionine <=> DNA 5-methylcytosine + S-Adenosyl-homocysteine + H+ | cytosol | 2.1.1.37 | ank:AnaeK_3948 | -
S-Adenosyl-L-homocysteine homocysteinylribohydrolase | H2O + S-Adenosyl-homocysteine <=> S-Ribosylhomocysteine + Adenine | cytosol | 3.2.2.9 | sau:SA1427 | -
5'-methylthioadenosine nucleosidase | 5-Methylthioadenosine + H2O <=> 5-Methylthio-D-ribose + Adenine | cytosol | 3.2.2.16, 3.2.2.9 | sau:SA1427 | -
S-(5-deoxy-D-ribos-5-yl)-L-homocysteine homocysteine-lyase[(4S)-4,5-dihydroxypentan-2,3-dione-forming] | S-Ribosylhomocysteine => N-(3-Oxododecanoyl)homoserine lactone + Homocysteine | cytosol | 4.4.1.21 | sau:SA1936 | -
5-Methyltetrahydropteroyltriglutamate---Homocysteine S-Methyltransferase | Homocysteine + 5-Methyltetrahydropteroyltri-L-glutamate => L-Methionine + Tetrahydropteroyltri-L-glutamate | cytosol | 2.1.1.14 | sah:SaurJH1_0414 | -
L-methionine:oxidized-thioredoxin S-oxidoreductase | H2O + L-Methionine + trdox <=> L-Methionine S-oxide + trdrd | cytosol | 1.8.4.13, 1.8.4.14 | sau:SA1540 | -
O-Acetyl-L-Homoserine Succinate-Lyase (Adding Cysteine) | O-Acetyl-L-homoserine + L-Cysteine => Acetate + H+ + Cystathionine | cytosol | 2.5.1.48 | sau:SA0347 | -
O-Succinylhomoserine (Thiol)-Lyase | L-Cysteine + O-Succinyl-L-homoserine => (2R)-2-azaniumyl-4-{[(2R)-2-azaniumyl-2-carboxylatoethyl]sulfanyl}butanoate + Succinate + H+ | cytosol | 2.5.1.48, 4.2.99.9 | sau:SA0347 | -
Beta-cystathionase | H2O + (2R)-2-azaniumyl-4-{[(2R)-2-azaniumyl-2-carboxylatoethyl]sulfanyl}butanoate => NH3 + Pyruvate + Homocysteine | cytosol | 4.4.1.8 | sau:SA0346 or fia:NA23_01565 | -
L-Cystine L-Cysteine-Lyase (Deaminating) | L-Cystine + H2O <=> Thiocysteine + NH3 + Pyruvate | cytosol | 4.4.1.1, 4.4.1.8 | sau:SA0419 or sau:SA0346 or fia:NA23_01565 | -
L-Cysteine Hydrogen-Sulfide-Lyase (Deaminating; Pyruvate-Forming) | H2O + L-Cysteine => H2S + NH3 + Pyruvate + H+ | cytosol | 4.1.99.1, 4.4.1.1, 4.4.1.28 | sau:SA0419 or sau:SA0346 or fia:NA23_01565 | -
Cysteine Synthase | H2S + O-Acetyl-L-serine => Acetate + L-Cysteine | cytosol | 2.5.1.47, 2.5.1.65 | carc:NY10_1407 or sesp:BN6_39490 or sah:SaurJH1_0548 | -
L-Serine hydro-lyase (deaminating) | L-Serine <=> Dehydroalanine + H2O | cytosol | 4.3.1.17 | sau:SA2318 or sau:SA2319 | -
Homoserine O-Succinyltransferase | L-Homoserine + Succinyl-CoA => CoA + O-Succinyl-L-homoserine | cytosol | 2.3.1.46 | sah:SaurJH1_0012 | -
METBALT-RXN | O-Succinyl-L-homoserine + H2O => NH3 + Succinate + H+ + 2-Oxobutyrate | cytosol | 2.5.1.48, 4.3.1.- | sau:SA0347 | -
Acetyl-CoA:L-homoserine O-acetyltransferase | Acetyl-CoA + L-Homoserine => CoA + O-Acetyl-L-homoserine | cytosol | 2.3.1.31 | sah:SaurJH1_0012 | -
Serine Acetyltransferase | Acetyl-CoA + L-Serine <=> O-Acetyl-L-serine + CoA | cytosol | 2.3.1.30 | sau:SA0487 or mem:Memar_0453 or cnr:EB819_08515 | -

Genes: sau:SA2395, sau:SA0232, sah:SaurJH1_0414, sau:SA0347, sau:SA2318, sau:SA2319, sau:SA0419, sau:SA0346, fia:NA23_01565, daa:AKL17_2636, sagr:SAIL_20510, sau:SA1427, sau:SA1936, sah:SaurJH1_0012, sau:SA2347, mdv:C5Q96_00430, sau:SA0487, mem:Memar_0453, cnr:EB819_08515, sau:SA1608, carc:NY10_1407, sesp:BN6_39490, sah:SaurJH1_0548, sau:SA1540, tphg:FUT81_09625, ank:AnaeK_3948

Subsystem: Cysteine and methionine metabolism